Geraniol degradation in Streptococcus agalactiae STIR CD 28
Subsystem of AGORA2 Streptococcus agalactiae STIR CD 28, a genome-scale metabolic model of Streptococcus agalactiae STIR CD 28, version 2.01. It holds 3 reactions and 5 genes.

1. geranial:NAD+ oxidoreductase
   H2O + NAD+ + trans-Citral <=> Geranic acid + 2 H+ + NADH  (cytosol)
   Genes: WP_000542450.1 or SAG0132_RS111365

2. 3-hydroxy-5-methylhex-4-enoyl-CoA:NAD+ oxidoreductase
   3-Hydroxy-5-methylhex-4-enoyl-CoA + NAD+ <=> 5-Methyl-3-oxo-4-hexenoyl-CoA + H+ + NADH  (cytosol)
   Genes: SAG0132_RS116815

3. 3-hydroxy-3-(4-methylpent-3-en-1-yl)glutaryl-CoA acetate-lyase
   3-Hydroxy-3-(4-methylpent-3-en-1-yl)glutaryl-CoA <=> 7-Methyl-3-oxo-6-octenoyl-CoA + Acetate  (cytosol)
   Genes: WP_000654092.1 or SAG0132_RS111835